A KEGG organism pathway
Organism: Marinobacter shengliensis (Prokaryotes > Bacteria > other Gammaproteobacteria > Marinobacter) (part 4 of 8)
The steps and any description are KEGG's general ones. This genome's genes are matched to them by orthology.

Reaction sequence 46
2) 2-(alpha-Hydroxyethyl)thiamine diphosphate + Enzyme N6-(lipoyl)lysine <=> [Dihydrolipoyllysine-residue acetyltransferase] S-acetyldihydrolipoyllysine + Thiamin diphosphate (R03270, EC 1.2.4.1). Catalysed by pyruvate dehydrogenase E1 component: aceE.
3) [Dihydrolipoyllysine-residue acetyltransferase] S-acetyldihydrolipoyllysine => Acetyl-CoA + Enzyme N6-(dihydrolipoyl)lysine. Acetyl-CoA + Enzyme N6-(dihydrolipoyl)lysine <=> CoA + [Dihydrolipoyllysine-residue acetyltransferase] S-acetyldihydrolipoyllysine (R02569, EC 2.3.1.12). Catalysed by pyruvate dehydrogenase E2 component (dihydrolipoyllysine-residue acetyltransferase): aceF (MAALD49_32800).
  Alternative to steps 1-3: Pyruvate <=> Acetyl-CoA. Pyruvate + CoA + NAD+ <=> Acetyl-CoA + CO2 + NADH + H+ (R00209, EC 1.2.1.104). Catalysed by pyruvate dehydrogenase E1 component: aceE; dihydrolipoyl dehydrogenase: lpdG, MAALD49_34650; pyruvate dehydrogenase E2 component (dihydrolipoyllysine-residue acetyltransferase): aceF. Alternatively: 2 Reduced ferredoxin + Acetyl-CoA + CO2 + 2 H+ <=> 2 Oxidized ferredoxin + Pyruvate + CoA (R01196, EC 1.2.7.1). Catalysed by pyruvate-ferredoxin/flavodoxin oxidoreductase: nifJ (MAALD49_36140). Alternatively: Pyruvate + CoA + Oxidized flavodoxin <=> Acetyl-CoA + CO2 + Reduced flavodoxin (R10866, EC 1.2.8.1). Catalysed by pyruvate-ferredoxin/flavodoxin oxidoreductase: nifJ.
4) Enzyme N6-(dihydrolipoyl)lysine <=> Enzyme N6-(lipoyl)lysine. Reaction R07618 (lpdG, MAALD49_34650), as in step 6 of reaction sequence 6.

Reaction sequence 47 (genes listed for only part of it)
1) D-Glucose 1-phosphate <=> UDP-glucose. UTP + D-Glucose 1-phosphate <=> Diphosphate + UDP-glucose (R00289, EC 2.7.7.9). Catalysed by UTP--glucose-1-phosphate uridylyltransferase: galU (MAALD49_18000).
2) UDP-glucose <=> Amylose. Reaction R00292. No gene is listed for this step.
3) From the substrate of step 1: D-Glucose 1-phosphate <=> ADP-glucose. ATP + D-Glucose 1-phosphate <=> Diphosphate + ADP-glucose (R00948, EC 2.7.7.27). Catalysed by glucose-1-phosphate adenylyltransferase: glgC (MAALD49_20120).
4) ADP-glucose <=> Amylose. ADP-glucose + Amylose <=> ADP + Amylose (R02421, EC 2.4.1.21). Catalysed by starch synthase: glgA (MAALD49_20100).
5) Amylose <=> Starch (R02110, EC 2.4.1.18). Catalysed by 1,4-alpha-glucan branching enzyme: glgB (MAALD49_20110).

Reaction sequence 48
1) Octanoyl-[acp] <=> [Lipoyl-carrier protein E2]-N6-octanoyl-L-lysine. Octanoyl-[acp] + Lipoyl-carrier protein E2 <=> [Lipoyl-carrier protein E2]-N6-octanoyl-L-lysine + Acyl-carrier protein (R12427, EC 2.3.1.181). Catalysed by lipoyl(octanoyl) transferase: lipB (MAALD49_09400).
2) [Lipoyl-carrier protein E2]-N6-octanoyl-L-lysine <=> Enzyme N6-(dihydrolipoyl)lysine. [Lipoyl-carrier protein E2]-N6-octanoyl-L-lysine + [Fe-S] cluster scaffold protein carrying a [4Fe-4S]2+ cluster + 2 S-Adenosyl-L-methionine + 2 Reduced [2Fe-2S] ferredoxin + 8 H+ <=> Enzyme N6-(dihydrolipoyl)lysine + [Fe-S] cluster scaffold protein + 2 Hydrogen sulfide + 4 Fe2+ + 2 L-Methionine + 2 5'-Deoxyadenosine + 2 Oxidized [2Fe-2S] ferredoxin (R12423, EC 2.8.1.8). Catalysed by lipoyl synthase: lipA (MAALD49_09720).
3) From the substrate of step 1: Octanoyl-[acp] <=> [Glycine cleavage system H]-N6-octanoyl-L-lysine. Octanoyl-[acp] + Glycine cleavage system H <=> [Glycine cleavage system H]-N6-octanoyl-L-lysine + Acyl-carrier protein (R12428, EC 2.3.1.181). Catalysed by lipoyl(octanoyl) transferase: lipB.
4) [Glycine cleavage system H]-N6-octanoyl-L-lysine <=> Dihydrolipoylprotein. [Glycine cleavage system H]-N6-octanoyl-L-lysine + [Fe-S] cluster scaffold protein carrying a [4Fe-4S]2+ cluster + 2 S-Adenosyl-L-methionine + 2 Reduced [2Fe-2S] ferredoxin + 8 H+ <=> Dihydrolipoylprotein + [Fe-S] cluster scaffold protein + 2 Hydrogen sulfide + 4 Fe2+ + 2 L-Methionine + 2 5'-Deoxyadenosine + 2 Oxidized [2Fe-2S] ferredoxin (R12424, EC 2.8.1.8). Catalysed by lipoyl synthase: lipA.

Reaction sequence 49
1) 1,6-Anhydro-N-acetyl-beta-muramate <=> N-Acetylmuramic acid 6-phosphate. ATP + 1,6-Anhydro-N-acetyl-beta-muramate + H2O <=> ADP + N-Acetylmuramic acid 6-phosphate (R12755, EC 2.7.1.170). Catalysed by anhydro-N-acetylmuramic acid kinase: anmK (MAALD49_06730).
2) N-Acetylmuramic acid 6-phosphate <=> N-Acetylmuramate. N-Acetylmuramic acid 6-phosphate + H2O <=> N-Acetylmuramate + Orthophosphate (R11785, EC 3.1.3.105). Catalysed by N-acetyl-D-muramate 6-phosphate phosphatase: MAALD49_24490.
3) N-Acetylmuramate <=> N-Acetylmuramic acid alpha-1-phosphate. N-Acetylmuramate + ATP <=> N-Acetylmuramic acid alpha-1-phosphate + ADP (R11024, EC 2.7.1.221). Catalysed by N-acetylmuramate 1-kinase: MAALD49_34930.
4) N-Acetylmuramic acid alpha-1-phosphate <=> UDP-N-acetylmuramate. N-Acetylmuramic acid alpha-1-phosphate + UTP <=> UDP-N-acetylmuramate + Diphosphate (R11025, EC 2.7.7.99). Catalysed by N-acetyl-alpha-D-muramate 1-phosphate uridylyltransferase: MAALD49_34940.

Reaction sequence 50
1) 3-Phospho-D-glycerate <=> 3-Phosphonooxypyruvate. 3-Phospho-D-glycerate + NAD+ <=> 3-Phosphonooxypyruvate + NADH + H+ (R01513, EC 1.1.1.95). Catalysed by D-3-phosphoglycerate dehydrogenase / 2-oxoglutarate reductase: serA (MAALD49_27960).
2) 3-Phosphonooxypyruvate <=> O-Phospho-L-serine. O-Phospho-L-serine + 2-Oxoglutarate <=> 3-Phosphonooxypyruvate + L-Glutamate (R04173, EC 2.6.1.52). Catalysed by phosphoserine aminotransferase: serC.
3) O-Phospho-L-serine <=> L-Serine. O-Phospho-L-serine + H2O <=> L-Serine + Orthophosphate (R00582, EC 3.1.3.3). Catalysed by phosphoserine phosphatase: MAALD49_27630; phosphoserine / homoserine phosphotransferase: thrH.

Reaction sequence 51
1) L-Glutamate <=> L-Glutamyl 5-phosphate. ATP + L-Glutamate <=> ADP + L-Glutamyl 5-phosphate (R00239, EC 2.7.2.11). Catalysed by glutamate 5-kinase: proB (MAALD49_08420).
2) L-Glutamyl 5-phosphate <=> L-Glutamate 5-semialdehyde. L-Glutamate 5-semialdehyde + Orthophosphate + NADP+ <=> L-Glutamyl 5-phosphate + NADPH + H+ (R03313, EC 1.2.1.41). Catalysed by glutamate-5-semialdehyde dehydrogenase: proA (MAALD49_09310).
3) L-Glutamate 5-semialdehyde <=> (S)-1-Pyrroline-5-carboxylate. L-Glutamate 5-semialdehyde <=> (S)-1-Pyrroline-5-carboxylate + H2O (R03314). Non-enzymatic.
4) (S)-1-Pyrroline-5-carboxylate <=> L-Proline. L-Proline + NADP+ <=> (S)-1-Pyrroline-5-carboxylate + NADPH + H+ (R01251, EC 1.5.1.2). Catalysed by pyrroline-5-carboxylate reductase: proC (MAALD49_05970).

Reaction sequence 52
1) Choline <=> Betaine aldehyde. Choline + Acceptor <=> Betaine aldehyde + Reduced acceptor (R01025, EC 1.1.99.1). Catalysed by choline dehydrogenase: betA (MAALD49_38290).
2) Betaine aldehyde <=> Betaine. Betaine aldehyde + NAD+ + H2O <=> Betaine + NADH + 2 H+ (R02565, EC 1.2.1.8). Catalysed by betaine-aldehyde dehydrogenase: betB (MAALD49_38300). Alternatively: Betaine aldehyde + NADP+ + H2O <=> Betaine + NADPH + 2 H+ (R02566, EC 1.2.1.8). Catalysed by betaine-aldehyde dehydrogenase: betB.

Reaction sequence 53
1) Phosphatidate <=> CDP-diacylglycerol. CTP + Phosphatidate <=> Diphosphate + CDP-diacylglycerol (R01799, EC 2.7.7.41). Catalysed by phosphatidate cytidylyltransferase: cdsA-1 (MAALD49_24930).
2) CDP-diacylglycerol <=> Phosphatidylserine. CDP-diacylglycerol + L-Serine <=> CMP + Phosphatidylserine (R01800, EC 2.7.8.8). Catalysed by CDP-diacylglycerol---serine O-phosphatidyltransferase: pssA (MAALD49_08680).
3) Phosphatidylserine <=> Phosphatidylethanolamine. Phosphatidylserine <=> Phosphatidylethanolamine + CO2 (R02055, EC 4.1.1.65). Catalysed by phosphatidylserine decarboxylase: psd (MAALD49_27570).

Reaction sequence 54
1) Carbamoyl phosphate + L-Ornithine <=> L-Citrulline. Carbamoyl phosphate + L-Ornithine <=> Orthophosphate + L-Citrulline (R01398, EC 2.1.3.3). Catalysed by ornithine carbamoyltransferase: arcB (MAALD49_04910), argF (MAALD49_10290).
2) L-Citrulline + L-Aspartate <=> N-(L-Arginino)succinate. ATP + L-Citrulline + L-Aspartate <=> AMP + Diphosphate + N-(L-Arginino)succinate (R01954, EC 6.3.4.5). Catalysed by argininosuccinate synthase: argG (MAALD49_25310).
3) N-(L-Arginino)succinate <=> L-Arginine + Fumarate. N-(L-Arginino)succinate <=> Fumarate + L-Arginine (R01086, EC 4.3.2.1). Catalysed by argininosuccinate lyase: argH (MAALD49_05510).

Reaction sequence 55
1) L-Glutamate <=> gamma-L-Glutamyl-L-cysteine. ATP + L-Glutamate + L-Cysteine <=> ADP + Orthophosphate + gamma-L-Glutamyl-L-cysteine (R00894, EC 6.3.2.2). Catalysed by glutamate---cysteine ligase: gshA (MAALD49_05270).
2) gamma-L-Glutamyl-L-cysteine <=> Glutathione. ATP + gamma-L-Glutamyl-L-cysteine + Glycine <=> ADP + Orthophosphate + Glutathione (R00497, EC 6.3.2.3). Catalysed by glutathione synthase: gshB (MAALD49_37450).

Reaction sequence 56
1) Benzene <=> Phenol. Benzene + Oxygen + NADH + H+ <=> Phenol + NAD+ + H2O (R10042, EC 1.14.13.244). Catalysed by phenol/toluene 2-monooxygenase (NADH) P3/A3: mphN (MAALD49_03360), mphN (MAALD49_03790); phenol/toluene 2-monooxygenase (NADH) P1/A1: mphL (MAALD49_03340), mphL (MAALD49_03770); phenol/toluene 2-monooxygenase (NADH) P2/A2: mphM (MAALD49_03350), mphM (MAALD49_03780); phenol/toluene 2-monooxygenase (NADH) P4/A4: mphO (MAALD49_03370), mphO (MAALD49_03800); phenol/toluene 2-monooxygenase (NADH) P5/A5: mphP (MAALD49_03380), mphP (MAALD49_03810); phenol/toluene 2-monooxygenase (NADH) P0/A0: MAALD49_03330, mphK (MAALD49_03760).
2) Phenol <=> Catechol. Phenol + Oxygen + NADH + H+ <=> Catechol + NAD+ + H2O (R10043, EC 1.14.13.244). Catalysed by phenol/toluene 2-monooxygenase (NADH) P3/A3: mphN; phenol/toluene 2-monooxygenase (NADH) P1/A1: mphL; phenol/toluene 2-monooxygenase (NADH) P2/A2: mphM; phenol/toluene 2-monooxygenase (NADH) P4/A4: mphO; phenol/toluene 2-monooxygenase (NADH) P5/A5: mphP; phenol/toluene 2-monooxygenase (NADH) P0/A0: MAALD49_03330, mphK.

Reaction sequence 57
1) Acetyl-CoA <=> Acetyl phosphate. Acetyl-CoA + Orthophosphate <=> CoA + Acetyl phosphate (R00230, EC 2.3.1.8). Catalysed by phosphate acetyltransferase: pta (MAALD49_22040).
2) Acetyl phosphate <=> Acetate. ATP + Acetate <=> ADP + Acetyl phosphate (R00315, EC 2.7.2.1). Catalysed by acetate kinase: ackA1 (MAALD49_22030).

Reaction sequence 58
1) Starch <=> D-Glucose 1-phosphate. Starch + Orthophosphate <=> Amylose + D-Glucose 1-phosphate (R02111, EC 2.4.1.1). Catalysed by glycogen phosphorylase: MAALD49_20090, MAALD49_20170; 4-alpha-glucanotransferase: malQ (MAALD49_20140); pullulanase: MAALD49_15870.
2) D-Glucose 1-phosphate <=> D-Glucose 6-phosphate (R08639, EC 5.4.2.2). Catalysed by phosphomannomutase / phosphoglucomutase: MAALD49_35430.

Reaction sequence 59
1) L-Proline <=> (S)-1-Pyrroline-5-carboxylate. L-Proline + Quinone <=> (S)-1-Pyrroline-5-carboxylate + Hydroquinone (R01253, EC 1.5.5.2). Catalysed by RHH-type transcriptional regulator, proline utilization regulon repressor / proline dehydrogenase / delta 1-pyrroline-5-carboxylate dehydrogenase: MAALD49_13730.
2) (S)-1-Pyrroline-5-carboxylate <=> L-Glutamate 5-semialdehyde. L-Glutamate 5-semialdehyde <=> (S)-1-Pyrroline-5-carboxylate + H2O (R03314). Non-enzymatic.
3) L-Glutamate 5-semialdehyde <=> L-Glutamate. L-Glutamate 5-semialdehyde + NADP+ + H2O <=> L-Glutamate + NADPH + H+ (R13148, EC 1.2.1.88). Catalysed by RHH-type transcriptional regulator, proline utilization regulon repressor / proline dehydrogenase / delta 1-pyrroline-5-carboxylate dehydrogenase: MAALD49_13730.

Reaction sequence 60
1) UDP-glucose <=> UDP-glucuronate. UDP-glucose + H2O + 2 NAD+ <=> UDP-glucuronate + 2 NADH + 2 H+ (R00286, EC 1.1.1.22). Catalysed by UDPglucose 6-dehydrogenase: MAALD49_17610.
2) UDP-glucuronate <=> UDP-D-galacturonate (R01385, EC 5.1.3.6). Catalysed by UDP-glucuronate 4-epimerase: uge (MAALD49_17840).

Reaction sequence 61
1) UDP-N-acetyl-alpha-D-glucosamine <=> UDP-N-acetyl-D-mannosamine (R00420, EC 5.1.3.14). Catalysed by UDP-N-acetylglucosamine 2-epimerase (non-hydrolysing): wecB (MAALD49_25740).
2) UDP-N-acetyl-D-mannosamine <=> UDP-N-acetyl-D-mannosaminouronate. UDP-N-acetyl-D-mannosamine + 2 NAD+ + H2O <=> UDP-N-acetyl-D-mannosaminouronate + 2 NADH + 2 H+ (R03317, EC 1.1.1.336). Catalysed by UDP-N-acetyl-D-mannosaminuronic acid dehydrogenase: wecC (MAALD49_25750).

Reaction sequence 62 (genes listed for only part of it)
1) CO2 + D-Ribulose 1,5-bisphosphate <=> 3-Phospho-D-glycerate. Reaction R00024. No gene is listed for this step.
2) 3-Phospho-D-glycerate <=> 3-Phospho-D-glyceroyl phosphate. Reaction R01512 (pgk), as in step 7 of reaction sequence 10.
3) 3-Phospho-D-glyceroyl phosphate <=> D-Glyceraldehyde 3-phosphate. Reaction R01061 (MAALD49_14950, gap), as in step 6 of reaction sequence 10.
4) D-Glyceraldehyde 3-phosphate <=> Glycerone phosphate. Reaction R01015 (tpiA), as in step 5 of reaction sequence 10.
5) D-Glyceraldehyde 3-phosphate + Glycerone phosphate <=> D-Fructose 1,6-bisphosphate. Reaction R01068 (MAALD49_22780, MAALD49_30280), as in step 4 of reaction sequence 10.
6) D-Fructose 1,6-bisphosphate <=> D-Fructose 6-phosphate. Reaction R00762. No gene is listed for this step.
7) D-Fructose 6-phosphate + D-Glyceraldehyde 3-phosphate <=> D-Erythrose 4-phosphate + D-Xylulose 5-phosphate. Reaction R01067 (tktA), as in step 1 of reaction sequence 33.
8) D-Erythrose 4-phosphate + Glycerone phosphate <=> Sedoheptulose 1,7-bisphosphate. Sedoheptulose 1,7-bisphosphate <=> Glycerone phosphate + D-Erythrose 4-phosphate (R01829, EC 4.1.2.13). Catalysed by fructose-bisphosphate aldolase, class I: MAALD49_22780; fructose-bisphosphate aldolase, class II: MAALD49_30280.
9) From the product of step 7: D-Erythrose 4-phosphate + D-Fructose 6-phosphate <=> Sedoheptulose 7-phosphate + D-Glyceraldehyde 3-phosphate. Reaction R08575 (tal), as in step 2 of reaction sequence 33.
10) From the product of step 8: Sedoheptulose 1,7-bisphosphate <=> Sedoheptulose 7-phosphate. Reaction R01845. No gene is listed for this step.
11) Sedoheptulose 7-phosphate + D-Glyceraldehyde 3-phosphate <=> D-Ribose 5-phosphate + D-Xylulose 5-phosphate. Reaction R01641 (tktA), as in step 3 of reaction sequence 33.
12) D-Ribose 5-phosphate <=> D-Ribulose 5-phosphate. Reaction R01056 (rpiA), as in step 5 of reaction sequence 33.
13) From the product of step 11: D-Xylulose 5-phosphate <=> D-Ribulose 5-phosphate. Reaction R01529 (MAALD49_34970), as in step 4 of reaction sequence 33.
14) D-Ribulose 5-phosphate <=> D-Ribulose 1,5-bisphosphate. ATP + D-Ribulose 5-phosphate <=> ADP + D-Ribulose 1,5-bisphosphate (R01523, EC 2.7.1.19). Catalysed by phosphoribulokinase: prkB (MAALD49_35360).

Reaction sequence 63 (genes listed for only part of it)
1) beta-D-Glucose 6-phosphate <=> D-Glucono-1,5-lactone 6-phosphate. Reaction R02736 (zwf), as in step 1 of reaction sequence 41. Alternatively: beta-D-Glucose 6-phosphate + NAD+ <=> D-Glucono-1,5-lactone 6-phosphate + NADH + H+ (R10907, EC 1.1.1.363). Catalysed by glucose-6-phosphate 1-dehydrogenase: zwf.
2) D-Glucono-1,5-lactone 6-phosphate <=> 6-Phospho-D-gluconate. Reaction R02035 (pgl), as in step 2 of reaction sequence 41.
3) 6-Phospho-D-gluconate <=> D-Ribulose 5-phosphate. Reaction R01528 or R10221. No gene is listed for this step.
4) D-Ribulose 5-phosphate <=> D-Xylulose 5-phosphate. Reaction R01529 (MAALD49_34970), as in step 4 of reaction sequence 33.
5) From the product of step 3: D-Ribulose 5-phosphate <=> D-Ribose 5-phosphate. Reaction R01056 (rpiA), as in step 5 of reaction sequence 33.
6) D-Ribose 5-phosphate + D-Xylulose 5-phosphate <=> Sedoheptulose 7-phosphate + D-Glyceraldehyde 3-phosphate. Reaction R01641 (tktA), as in step 3 of reaction sequence 33.
7) Sedoheptulose 7-phosphate + D-Glyceraldehyde 3-phosphate <=> D-Erythrose 4-phosphate + D-Fructose 6-phosphate. Reaction R08575 (tal), as in step 2 of reaction sequence 33.
8) D-Erythrose 4-phosphate + D-Xylulose 5-phosphate <=> D-Fructose 6-phosphate + D-Glyceraldehyde 3-phosphate. Reaction R01067 (tktA), as in step 1 of reaction sequence 33.
9) D-Fructose 6-phosphate <=> alpha-D-Glucose 6-phosphate. Reaction R13199 (pgi), as in step 2 of reaction sequence 10.
10) alpha-D-Glucose 6-phosphate <=> beta-D-Glucose 6-phosphate (R02739, EC 5.1.3.15, 5.3.1.9). Catalysed by glucose-6-phosphate 1-epimerase: MAALD49_18460; glucose-6-phosphate isomerase: pgi.

Reaction sequence 64 (genes listed for only part of it)
1) Acetyl-CoA <=> Pyruvate. Reaction R01196 (nifJ), as in the alternative to steps 1-3 of reaction sequence 46. Alternatively: Reaction R10866 (nifJ), as in the alternative to steps 1-3 of reaction sequence 46.
2) Pyruvate <=> Phosphoenolpyruvate. ATP + Pyruvate + H2O <=> AMP + Phosphoenolpyruvate + Orthophosphate (R00199, EC 2.7.9.2). Catalysed by pyruvate, water dikinase: ppsA (MAALD49_15410).
3) Phosphoenolpyruvate <=> Oxaloacetate. Orthophosphate + Oxaloacetate <=> H2O + Phosphoenolpyruvate + CO2 (R00345, EC 4.1.1.31). Catalysed by phosphoenolpyruvate carboxylase: ppc (MAALD49_10750).
4) Oxaloacetate <=> (S)-Malate. Reaction R00342. No gene is listed for this step.
5) (S)-Malate <=> Fumarate. Reaction R01082 (MAALD49_13880, fumC), as in step 9 of reaction sequence 6.
6) Fumarate <=> Succinate. Reaction R02164 (sdhA, sdhB, sdhC, sdhD), as in step 8 of reaction sequence 6.
7) Succinate <=> Succinyl-CoA. Reaction R00405 (MAALD49_21790, sucC), as in step 7 of reaction sequence 6.
8) Succinyl-CoA <=> 2-Oxoglutarate. Reaction R01197. No gene is listed for this step.
9) 2-Oxoglutarate <=> Isocitrate. Reaction R00267 (idh), as in step 3 of reaction sequence 6.
10) Isocitrate <=> cis-Aconitate. Reaction R01900 (acnB, acnA), as in step 2 of reaction sequence 6.
11) cis-Aconitate <=> Citrate. Reaction R01325 (acnB, acnA), as in step 2 of reaction sequence 6.
12) Citrate <=> (3S)-Citryl-CoA. Reaction R01322. No gene is listed for this step.
13) (3S)-Citryl-CoA <=> Oxaloacetate + Acetyl-CoA. Reaction R00354. No gene is listed for this step.

Reaction sequence 65 (genes listed for only part of it)
1) UDP-N-acetyl-alpha-D-glucosamine <=> UDP-3-O-(3-hydroxytetradecanoyl)-N-acetylglucosamine. (3R)-3-Hydroxytetradecanoyl-[acyl-carrier protein] + UDP-N-acetyl-alpha-D-glucosamine <=> Acyl-carrier protein + UDP-3-O-(3-hydroxytetradecanoyl)-N-acetylglucosamine (R04567, EC 2.3.1.129). Catalysed by UDP-N-acetylglucosamine acyltransferase: lpxA (MAALD49_24860).
2) UDP-3-O-(3-hydroxytetradecanoyl)-N-acetylglucosamine <=> UDP-3-O-(3-hydroxytetradecanoyl)-D-glucosamine. UDP-3-O-(3-hydroxytetradecanoyl)-N-acetylglucosamine + H2O <=> UDP-3-O-(3-hydroxytetradecanoyl)-D-glucosamine + Acetate (R04587, EC 3.5.1.108). Catalysed by UDP-3-O-[3-hydroxymyristoyl] N-acetylglucosamine deacetylase: lpxC (MAALD49_09020).
3) UDP-3-O-(3-hydroxytetradecanoyl)-D-glucosamine <=> UDP-2,3-bis(3-hydroxytetradecanoyl)glucosamine. UDP-3-O-(3-hydroxytetradecanoyl)-D-glucosamine + (3R)-3-Hydroxytetradecanoyl-[acyl-carrier protein] <=> UDP-2,3-bis(3-hydroxytetradecanoyl)glucosamine + Acyl-carrier protein (R04550, EC 2.3.1.191). Catalysed by UDP-3-O-[3-hydroxymyristoyl] glucosamine N-acyltransferase: lpxD (MAALD49_24880).
4) UDP-2,3-bis(3-hydroxytetradecanoyl)glucosamine <=> Lipid X. UDP-2,3-bis(3-hydroxytetradecanoyl)glucosamine + H2O <=> UMP + Lipid X (R04549, EC 3.6.1.54). Catalysed by UDP-2,3-diacylglucosamine hydrolase: lpxH (MAALD49_15740).
5) UDP-2,3-bis(3-hydroxytetradecanoyl)glucosamine + Lipid X <=> Lipid A disaccharide. UDP-2,3-bis(3-hydroxytetradecanoyl)glucosamine + Lipid X <=> UDP + Lipid A disaccharide (R04606, EC 2.4.1.182). Catalysed by lipid-A-disaccharide synthase: lpxB (MAALD49_24850).
6) Lipid A disaccharide <=> 2,3,2'3'-Tetrakis(3-hydroxytetradecanoyl)-D-glucosaminyl-1,6-beta-D-glucosamine 1,4'-bisphosphate. ATP + Lipid A disaccharide <=> ADP + 2,3,2'3'-Tetrakis(3-hydroxytetradecanoyl)-D-glucosaminyl-1,6-beta-D-glucosamine 1,4'-bisphosphate (R04657, EC 2.7.1.130). Catalysed by tetraacyldisaccharide 4'-kinase: lpxK (MAALD49_17450).
7) 2,3,2'3'-Tetrakis(3-hydroxytetradecanoyl)-D-glucosaminyl-1,6-beta-D-glucosamine 1,4'-bisphosphate <=> 3-Deoxy-D-manno-octulosonyl-lipid IV(A). 2,3,2'3'-Tetrakis(3-hydroxytetradecanoyl)-D-glucosaminyl-1,6-beta-D-glucosamine 1,4'-bisphosphate + CMP-3-deoxy-D-manno-octulosonate <=> 3-Deoxy-D-manno-octulosonyl-lipid IV(A) + CMP (R04658, EC 2.4.99.12). Catalysed by 3-deoxy-D-manno-octulosonic-acid transferase: kdtA (MAALD49_07870).
8) 3-Deoxy-D-manno-octulosonyl-lipid IV(A) <=> KDO2-lipid IVA. 3-Deoxy-D-manno-octulosonyl-lipid IV(A) + CMP-3-deoxy-D-manno-octulosonate <=> KDO2-lipid IVA + CMP (R05074, EC 2.4.99.13). Catalysed by 3-deoxy-D-manno-octulosonic-acid transferase: kdtA.
9) KDO2-lipid IVA <=> Lauroyl-KDO2-lipid IV(A). Dodecanoyl-[acyl-carrier protein] + KDO2-lipid IVA <=> Lauroyl-KDO2-lipid IV(A) + Acyl-carrier protein (R05146, EC 2.3.1.241). Catalysed by Kdo2-lipid IVA lauroyltransferase/acyltransferase: MAALD49_07800, htrB (MAALD49_07860).
10) Lauroyl-KDO2-lipid IV(A) <=> KDO2-lipid A. Reaction R05075. No gene is listed for this step.

Reaction sequence 66 (genes listed for only part of it)
1) L-Aspartate <=> 4-Phospho-L-aspartate. Reaction R00480 (MAALD49_01460, MAALD49_23580), as in step 1 of reaction sequence 11.
2) 4-Phospho-L-aspartate <=> L-Aspartate 4-semialdehyde. Reaction R02291 (asd), as in step 2 of reaction sequence 11.
3) L-Aspartate 4-semialdehyde <=> L-Homoserine. Reaction R01773 (hom), as in step 3 of reaction sequence 24. Alternatively: Reaction R01775 (hom), as in step 3 of reaction sequence 24.
4) L-Homoserine <=> O-Succinyl-L-homoserine. Succinyl-CoA + L-Homoserine <=> CoA + O-Succinyl-L-homoserine (R01777, EC 2.3.1.46). Catalysed by homoserine O-acetyltransferase/O-succinyltransferase: metX (MAALD49_05940).
5) O-Succinyl-L-homoserine <=> L-Cystathionine. Reaction R03260. No gene is listed for this step.
6) From the product of step 3: L-Homoserine <=> O-Phospho-L-homoserine. Reaction R01771 (thrH), as in step 4 of reaction sequence 24.
7) O-Phospho-L-homoserine <=> L-Cystathionine. Reaction R13363. No gene is listed for this step.
8) L-Cystathionine <=> L-Homocysteine. L-Cystathionine + H2O <=> L-Homocysteine + Ammonia + Pyruvate (R01286, EC 4.4.1.13). Catalysed by cysteine-S-conjugate beta-lyase: MAALD49_37960.
9) L-Homocysteine <=> L-Methionine. 5-Methyltetrahydrofolate + L-Homocysteine <=> Tetrahydrofolate + L-Methionine (R00946, EC 2.1.1.13). Catalysed by 5-methyltetrahydrofolate--homocysteine methyltransferase: metH (MAALD49_19370). Alternatively: 5-Methyltetrahydropteroyltri-L-glutamate + L-Homocysteine <=> Tetrahydropteroyltri-L-glutamate + L-Methionine (R04405, EC 2.1.1.14). Catalysed by 5-methyltetrahydropteroyltriglutamate--homocysteine methyltransferase: metE (MAALD49_07930).

Reaction sequence 67 (genes listed for only part of it)
1) Malonyl-[acyl-carrier protein] <=> Malonyl-[acp] methyl ester. S-Adenosyl-L-methionine + Malonyl-[acyl-carrier protein] <=> S-Adenosyl-L-homocysteine + Malonyl-[acp] methyl ester (R09543, EC 2.1.1.197). Catalysed by malonyl-CoA O-methyltransferase: bioC (MAALD49_27310).
2) Malonyl-[acp] methyl ester <=> 3-Ketoglutaryl-[acp] methyl ester. Malonyl-[acp] methyl ester + Malonyl-[acyl-carrier protein] <=> 3-Ketoglutaryl-[acp] methyl ester + CO2 + Acyl-carrier protein (R10115, EC 2.3.1.179, 2.3.1.41). Catalysed by 3-oxoacyl-[acyl-carrier-protein] synthase I: fabB; 3-oxoacyl-[acyl-carrier-protein] synthase II: fabF1.
3) 3-Ketoglutaryl-[acp] methyl ester <=> 3-Hydroxyglutaryl-[acp] methyl ester. 3-Ketoglutaryl-[acp] methyl ester + NADPH + H+ <=> 3-Hydroxyglutaryl-[acp] methyl ester + NADP+ (R10116, EC 1.1.1.100). Catalysed by 3-oxoacyl-[acyl-carrier protein] reductase: speA, MAALD49_14070, fabG, MAALD49_28960.
4) 3-Hydroxyglutaryl-[acp] methyl ester <=> Enoylglutaryl-[acp] methyl ester. 3-Hydroxyglutaryl-[acp] methyl ester <=> Enoylglutaryl-[acp] methyl ester + H2O (R10117, EC 4.2.1.59). Catalysed by 3-hydroxyacyl-[acyl-carrier-protein] dehydratase: fabZ.
5) Enoylglutaryl-[acp] methyl ester <=> Glutaryl-[acp] methyl ester. Enoylglutaryl-[acp] methyl ester + NADPH + H+ <=> Glutaryl-[acp] methyl ester + NADP+ (R10118, EC 1.3.1.10). Catalysed by enoyl-[acyl-carrier protein] reductase I: fabI.
6) Glutaryl-[acp] methyl ester <=> 3-Ketopimeloyl-[acp] methyl ester. Glutaryl-[acp] methyl ester + Malonyl-[acyl-carrier protein] <=> 3-Ketopimeloyl-[acp] methyl ester + CO2 + Acyl-carrier protein (R10119, EC 2.3.1.179, 2.3.1.41). Catalysed by 3-oxoacyl-[acyl-carrier-protein] synthase I: fabB; 3-oxoacyl-[acyl-carrier-protein] synthase II: fabF1.
7) 3-Ketopimeloyl-[acp] methyl ester <=> 3-Hydroxypimeloyl-[acp] methyl ester. 3-Ketopimeloyl-[acp] methyl ester + NADPH + H+ <=> 3-Hydroxypimeloyl-[acp] methyl ester + NADP+ (R10120, EC 1.1.1.100). Catalysed by 3-oxoacyl-[acyl-carrier protein] reductase: speA, MAALD49_14070, fabG, MAALD49_28960.
8) 3-Hydroxypimeloyl-[acp] methyl ester <=> Enoylpimeloyl-[acp] methyl ester. 3-Hydroxypimeloyl-[acp] methyl ester <=> Enoylpimeloyl-[acp] methyl ester + H2O (R10121, EC 4.2.1.59). Catalysed by 3-hydroxyacyl-[acyl-carrier-protein] dehydratase: fabZ.
9) Enoylpimeloyl-[acp] methyl ester <=> Pimeloyl-[acyl-carrier protein] methyl ester. Enoylpimeloyl-[acp] methyl ester + NADPH + H+ <=> Pimeloyl-[acyl-carrier protein] methyl ester + NADP+ (R10122, EC 1.3.1.10). Catalysed by enoyl-[acyl-carrier protein] reductase I: fabI.
10) Pimeloyl-[acyl-carrier protein] methyl ester <=> Pimeloyl-[acyl-carrier protein]. Reaction R09725. No gene is listed for this step.

Reaction sequence 68 (genes listed for only part of it)
1) GTP <=> 2,5-Diamino-6-(5-phospho-D-ribosylamino)pyrimidin-4(3H)-one. GTP + 4 H2O <=> Formate + 2,5-Diamino-6-(5-phospho-D-ribosylamino)pyrimidin-4(3H)-one + 2 Orthophosphate (R00425, EC 3.5.4.25). Catalysed by GTP cyclohydrolase II: ribA (MAALD49_09090); 3,4-dihydroxy 2-butanone 4-phosphate synthase / GTP cyclohydrolase II: ribB (MAALD49_08280).
2) 2,5-Diamino-6-(5-phospho-D-ribosylamino)pyrimidin-4(3H)-one <=> 5-Amino-6-(5'-phosphoribosylamino)uracil. 2,5-Diamino-6-(5-phospho-D-ribosylamino)pyrimidin-4(3H)-one + H2O <=> 5-Amino-6-(5'-phosphoribosylamino)uracil + Ammonia (R03459, EC 3.5.4.26). Catalysed by diaminohydroxyphosphoribosylaminopyrimidine deaminase / 5-amino-6-(5-phosphoribosylamino)uracil reductase: ribD (MAALD49_08270), MAALD49_17980.
3) 5-Amino-6-(5'-phosphoribosylamino)uracil <=> 5-Amino-6-(5'-phospho-D-ribitylamino)uracil. 5-Amino-6-(5'-phospho-D-ribitylamino)uracil + NADP+ <=> 5-Amino-6-(5'-phosphoribosylamino)uracil + NADPH + H+ (R03458, EC 1.1.1.193). Catalysed by diaminohydroxyphosphoribosylaminopyrimidine deaminase / 5-amino-6-(5-phosphoribosylamino)uracil reductase: ribD, MAALD49_17980.
4) 5-Amino-6-(5'-phospho-D-ribitylamino)uracil <=> 5-Amino-6-(1-D-ribitylamino)uracil. Reaction R07280. No gene is listed for this step.
5) New starting compound: D-Ribulose 5-phosphate <=> L-3,4-Dihydroxybutan-2-one 4-phosphate. D-Ribulose 5-phosphate <=> L-3,4-Dihydroxybutan-2-one 4-phosphate + Formate (R07281, EC 4.1.99.12). Catalysed by 3,4-dihydroxy 2-butanone 4-phosphate synthase / GTP cyclohydrolase II: ribB.
6) 5-Amino-6-(1-D-ribitylamino)uracil + L-3,4-Dihydroxybutan-2-one 4-phosphate <=> 6,7-Dimethyl-8-(D-ribityl)lumazine. 5-Amino-6-(1-D-ribitylamino)uracil + L-3,4-Dihydroxybutan-2-one 4-phosphate <=> 6,7-Dimethyl-8-(D-ribityl)lumazine + 2 H2O + Orthophosphate (R04457, EC 2.5.1.78). Catalysed by 6,7-dimethyl-8-ribityllumazine synthase: ribH (MAALD49_08290).
7) 6,7-Dimethyl-8-(D-ribityl)lumazine <=> Riboflavin. 2 6,7-Dimethyl-8-(D-ribityl)lumazine <=> Riboflavin + 5-Amino-6-(1-D-ribitylamino)uracil (R00066, EC 2.5.1.9). Catalysed by riboflavin synthase: MAALD49_14870.
8) Riboflavin <=> FMN. ATP + Riboflavin <=> ADP + FMN (R00549, EC 2.7.1.26). Catalysed by riboflavin kinase / FMN adenylyltransferase: ribF (MAALD49_08450).
9) FMN <=> FAD. ATP + FMN <=> Diphosphate + FAD (R00161, EC 2.7.7.2). Catalysed by riboflavin kinase / FMN adenylyltransferase: ribF.

Reaction sequence 69 (genes listed for only part of it)
1) L-Methionine <=> S-Adenosyl-L-methionine. Orthophosphate + Diphosphate + S-Adenosyl-L-methionine <=> ATP + L-Methionine + H2O (R00177, EC 2.5.1.6). Catalysed by S-adenosylmethionine synthetase: metK (MAALD49_30330).
2) S-Adenosyl-L-methionine <=> S-Adenosylmethioninamine. S-Adenosyl-L-methionine + H+ <=> S-Adenosylmethioninamine + CO2 (R00178, EC 4.1.1.50). Catalysed by S-adenosylmethionine decarboxylase: speD (MAALD49_35340).
3) S-Adenosylmethioninamine <=> 5'-Methylthioadenosine. S-Adenosylmethioninamine + Putrescine <=> 5'-Methylthioadenosine + Spermidine (R01920, EC 2.5.1.16). Catalysed by spermidine synthase: speE (MAALD49_05820).
4) 5'-Methylthioadenosine <=> 5-Methylthio-D-ribose. Reaction R01401. No gene is listed for this step.
5) 5-Methylthio-D-ribose <=> S-Methyl-5-thio-D-ribose 1-phosphate. Reaction R04143. No gene is listed for this step.
  Alternative to steps 4-5: 5'-Methylthioadenosine <=> S-Methyl-5-thio-D-ribose 1-phosphate. 5'-Methylthioadenosine + Orthophosphate <=> Adenine + S-Methyl-5-thio-D-ribose 1-phosphate (R01402, EC 2.4.2.28). Catalysed by purine-nucleoside/S-methyl-5'-thioadenosine phosphorylase / adenosine deaminase: yfiH (MAALD49_08620).
6) S-Methyl-5-thio-D-ribose 1-phosphate <=> S-Methyl-5-thio-D-ribulose 1-phosphate (R04420, EC 5.3.1.23). Catalysed by methylthioribose-1-phosphate isomerase: mtnA (MAALD49_24460).
7) S-Methyl-5-thio-D-ribulose 1-phosphate <=> 2,3-Diketo-5-methylthiopentyl-1-phosphate. S-Methyl-5-thio-D-ribulose 1-phosphate <=> 2,3-Diketo-5-methylthiopentyl-1-phosphate + H2O (R07392, EC 4.2.1.109). Catalysed by methylthioribulose-1-phosphate dehydratase: mtnB (MAALD49_24170).
8) 2,3-Diketo-5-methylthiopentyl-1-phosphate <=> 2-Hydroxy-3-keto-5-methylthiopentenyl-1-phosphate. Reaction R07393. No gene is listed for this step.
9) 2-Hydroxy-3-keto-5-methylthiopentenyl-1-phosphate <=> 1,2-Dihydroxy-5-(methylthio)pent-1-en-3-one. Reaction R07394. No gene is listed for this step.
  Alternative to steps 8-9: 2,3-Diketo-5-methylthiopentyl-1-phosphate <=> 1,2-Dihydroxy-5-(methylthio)pent-1-en-3-one. 2,3-Diketo-5-methylthiopentyl-1-phosphate + H2O <=> 1,2-Dihydroxy-5-(methylthio)pent-1-en-3-one + Orthophosphate (R07395, EC 3.1.3.77). Catalysed by enolase-phosphatase E1: mtnC (MAALD49_24150).
10) 1,2-Dihydroxy-5-(methylthio)pent-1-en-3-one <=> 4-Methylthio-2-oxobutanoic acid. 1,2-Dihydroxy-5-(methylthio)pent-1-en-3-one + Oxygen <=> 4-Methylthio-2-oxobutanoic acid + Formate (R07364, EC 1.13.11.54). Catalysed by 1,2-dihydroxy-3-keto-5-methylthiopentene dioxygenase: mtnD (MAALD49_24160).
11) 4-Methylthio-2-oxobutanoic acid => L-Methionine. Reaction R07396 or R12507. No gene is listed for this step.

Reaction sequence 70
1) D-Glyceraldehyde 3-phosphate + Pyruvate <=> 1-Deoxy-D-xylulose 5-phosphate. Pyruvate + D-Glyceraldehyde 3-phosphate <=> 1-Deoxy-D-xylulose 5-phosphate + CO2 (R05636, EC 2.2.1.7). Catalysed by 1-deoxy-D-xylulose-5-phosphate synthase: dxs (MAALD49_09100).
2) 1-Deoxy-D-xylulose 5-phosphate <=> 2-C-Methyl-D-erythritol 4-phosphate. 2-C-Methyl-D-erythritol 4-phosphate + NADP+ <=> 1-Deoxy-D-xylulose 5-phosphate + NADPH + H+ (R05688, EC 1.1.1.267). Catalysed by 1-deoxy-D-xylulose-5-phosphate reductoisomerase: dxr (MAALD49_24920).
3) 2-C-Methyl-D-erythritol 4-phosphate <=> 4-(Cytidine 5'-diphospho)-2-C-methyl-D-erythritol. 2-C-Methyl-D-erythritol 4-phosphate + CTP <=> 4-(Cytidine 5'-diphospho)-2-C-methyl-D-erythritol + Diphosphate (R05633, EC 2.7.7.60). Catalysed by 2-C-methyl-D-erythritol 4-phosphate cytidylyltransferase: ispD (MAALD49_24010).
4) 4-(Cytidine 5'-diphospho)-2-C-methyl-D-erythritol <=> 2-Phospho-4-(cytidine 5'-diphospho)-2-C-methyl-D-erythritol. 4-(Cytidine 5'-diphospho)-2-C-methyl-D-erythritol + ATP <=> 2-Phospho-4-(cytidine 5'-diphospho)-2-C-methyl-D-erythritol + ADP (R05634, EC 2.7.1.148). Catalysed by 4-diphosphocytidyl-2-C-methyl-D-erythritol kinase: ispE (MAALD49_09790).

The pathway described above: Metabolic pathways - Marinobacter shengliensis
KEGG pathway mshe01100
